AGORA2 Escherichia coli KTE162: Glycolysis/gluconeogenesis
Organism: Escherichia coli KTE162
38 reactions and 69 genes.

- H2O + Salicin 6-phosphate => 2-(Hydroxymethyl)phenol + D-Glucose 6-phosphate in the cytosol. 6-phospho-beta-glucosidase (EC 3.2.1.86), encoded by WP_000078748.1 or WP_001296350.1 or A31I_RS07760 or A31I_RS03250 or WP_000643260.1.
- D-Glucose 6-phosphate <=> beta-D-glucose 6-phosphate in the cytosol. alpha-D-Glucose 6-phosphate ketol-isomerase (EC 5.3.1.9), encoded by A31I_RS01630 or WP_000789981.1.
- beta-D-glucose 6-phosphate <=> D-Fructose 6-phosphate in the cytosol. beta-D-Glucose 6-phosphate ketol-isomerase (EC 5.3.1.9), encoded by A31I_RS01630 or WP_000789981.1.
- ATP + D-Fructose 6-phosphate => ADP + D-Fructose 1,6-bisphosphate + H+ in the cytosol. Phosphofructokinase (EC 2.7.1.11), encoded by 1182734.3.2014_23.peg or 1182734.3.4443_22.peg.
- D-Fructose 1,6-bisphosphate <=> Dihydroxyacetone phosphate + Glyceraldehyde 3-phosphate in the cytosol. Fructose-Bisphosphate Aldolase (EC 4.1.2.13), encoded by 1182734.3.2510_4.peg or 1182734.3.3291_5.peg or 1182734.3.3972_5.peg.
- Dihydroxyacetone phosphate <=> Glyceraldehyde 3-phosphate in the cytosol. Triose-Phosphate Isomerase (EC 5.3.1.1), encoded by 1182734.3.4446_45.peg.
- Glyceraldehyde 3-phosphate + NAD+ + phosphate <=> 3-Phospho-D-glyceroyl phosphate + H+ + NADH in the cytosol. Glyceraldehyde-3-Phosphate Dehydrogenase (EC 1.2.1.12, 1.2.1.59), encoded by 1182734.3.1763_11.peg.
- 3-Phospho-D-glyceroyl phosphate + H2O => 3-Phospho-D-glycerate + H+ + phosphate in the cytosol. Acylphosphatase (EC 3.6.1.7), encoded by A31I_RS17420.
- 3-Phospho-D-glycerate + ATP <=> 3-Phospho-D-glyceroyl phosphate + ADP in the cytosol. Phosphoglycerate Kinase (EC 2.7.2.3), encoded by 1182734.3.3292_30.peg.
- 3-Phospho-D-glyceroyl phosphate <=> 2,3-bisphosphonato-D-glycerate(5-) + H+ in the cytosol. Diphosphoglyceromutase (EC 5.4.2.4), encoded by A31I_RS11600.
- D-Glycerate 2-phosphate <=> 3-Phospho-D-glycerate in the cytosol. Phosphoglycerate Mutase (EC 5.4.2.1, 5.4.2.11, 5.4.2.12), encoded by 1182734.3.1007_33.peg or 1182734.3.135_33.peg.
- D-Fructose 1,6-bisphosphate + H2O => D-Fructose 6-phosphate + phosphate in the cytosol. Fructose-Bisphosphatase (EC 3.1.3.11), encoded by 1182734.3.3301_10.peg or 1182734.3.4452_10.peg or 1182734.3.4803_8.peg.
- D-Glucose 6-phosphate <=> D-Fructose 6-phosphate in the cytosol. Glucose-6-Phosphate Isomerase (EC 5.3.1.9), encoded by 1182734.3.4555_27.peg.
- beta D-Glucose 1-phosphate <=> beta-D-glucose 6-phosphate in the cytosol. phosphoglucomutase (EC 5.4.2.2), encoded by (WP_000775774.1 or A31I_RS15110) or (WP_000775774.1 or A31I_RS15110).
- D-Glucose 1-phosphate <=> D-Glucose 6-phosphate in the cytosol. Phosphoglucomutase (EC 5.4.2.2, 5.4.2.5, 5.4.2.8), encoded by A31I_RS18720 or (WP_000775774.1 or A31I_RS15110).
- H2O + Salicin 6-phosphate => 2-(Hydroxymethyl)phenol + beta-D-glucose 6-phosphate in the cytosol. Salicin 6 phosphate glucohydrolase (EC 3.2.1.86), encoded by (A31I_RS07760 or A31I_RS03250 or WP_000643260.1 or WP_000078748.1 or WP_001296350.1) or (WP_000643260.1 or A31I_RS03250 or A31I_RS07760 or WP_000078748.1 or WP_001296350.1).
- Arbutin 6-phosphate + H2O => D-Glucose 6-phosphate + Hydroquinone in the cytosol. Arbutin 6-phosphate glucohydrolase (EC 3.2.1.86), encoded by WP_000643260.1 or A31I_RS07760 or A31I_RS03250 or WP_000078748.1 or WP_001296350.1.
- Arbutin 6-phosphate + H2O => beta-D-glucose 6-phosphate + Hydroquinone in the cytosol. Arbutin 6-phosphate glucohydrolase (EC 3.2.1.86), encoded by (A31I_RS03250 or A31I_RS07760 or WP_000643260.1 or WP_000078748.1 or WP_001296350.1) or (WP_000078748.1 or WP_001296350.1 or A31I_RS07760 or A31I_RS03250 or WP_000643260.1).
- alpha-D-Hexose 1-phosphate <=> alpha-D-Hexose 6-phosphate in the cytosol. alpha-D-Hexose 1-phosphate 1,6-phosphomutase, encoded by A31I_RS15110 or WP_000775774.1.
- Ethanol + NAD+ <=> Acetaldehyde + H+ + NADH in the cytosol. alcohol dehydrogenase (ethanol) (EC 1.1.1.1, 1.1.1.71), encoded by (WP_000645210.1 or A31I_RS14665 or WP_001058819.1 or WP_000646085.1 or A31I_RS18780 or WP_000234742.1 or A31I_RS20335 or A31I_RS15480 or A31I_RS03925 or WP_000061766.1 or A31I_RS00270) or (WP_000061766.1 or A31I_RS15480 or A31I_RS03925 or A31I_RS20335 or A31I_RS00270 or WP_000234742.1 or A31I_RS18780 or WP_000646085.1 or WP_000645210.1 or WP_001058819.1 or A31I_RS14665).
- Acetaldehyde + H2O + NAD+ => Acetate + 2 H+ + NADH in the cytosol. Aldehyde Dehydrogenase (Acetaldehyde, NAD) (EC 1.2.1.3, 1.2.1.5), encoded by WP_000183978.1 or WP_000115931.1 or WP_000153502.1 or WP_001075677.1.
- Acetate + ATP + CoA => Acetyl-CoA + AMP + Diphosphate in the cytosol. Acetyl Coenzyme A Synthetase (EC 6.2.1.1), encoded by A31I_RS01335 or WP_000078193.1.
- S-Acetyldihydrolipoamide + CoA <=> Acetyl-CoA + dihydrolipoamide in the cytosol. pyruvate dehydrogenase (dihydrolipoamide) reversible (EC 2.3.1.12), encoded by A31I_RS21925.
- dihydrolipoamide + NAD+ => H+ + lipoamide + NADH in the cytosol. pyruvate dehydrogenase (dihydrolipoamide dehydrogenase) (EC 1.8.1.4), encoded by A31I_RS21920 or A31I_RS21920 or A31I_RS20450.
- D-Glyceraldehyde + H2O + NAD+ => D-glycerate + 2 H+ + NADH in the cytosol. aldehyde dehydrogenase D glyceraldehyde NAD, encoded by WP_001075677.1 or WP_000153502.1 or WP_000115931.1 or WP_000183978.1.
- 6-Phospho-beta-D-glucosyl-(1,4)-D-glucose + H2O => D-Glucose 6-phosphate + D-glucose in the cytosol. 6-phospho-beta-glucosidase (EC 3.2.1.86), encoded by (WP_001296350.1 or WP_000078748.1 or WP_000643260.1 or A31I_RS03250 or A31I_RS07760) or (A31I_RS07760 or A31I_RS03250 or WP_000643260.1 or WP_000078748.1 or WP_001296350.1).
- beta D-glucose <=> D-glucose in the cytosol. aldose 1-epimerase (glucose), reversible (EC 5.1.3.3), encoded by (A31I_RS18425 or WP_001167545.1) or A31I_RS18410.
- ATP + D-glucose => ADP + D-Glucose 6-phosphate + H+ in the cytosol. Hexokinase (D-Glucose:ATP) (EC 2.7.1.1, 2.7.1.2), encoded by WP_000170355.1 or A31I_RS10040.
- D-Glycerate 2-phosphate <=> H2O + Phosphoenolpyruvate in the cytosol. Enolase (EC 4.2.1.11), encoded by 1182734.3.3124_3.peg.
- ADP + H+ + Phosphoenolpyruvate => ATP + Pyruvate in the cytosol. Pyruvate Kinase (EC 2.7.1.40), encoded by 1182734.3.1967_36.peg or 1182734.3.2148_36.peg.
- L-lactate + NAD+ <=> H+ + NADH + Pyruvate in the cytosol. L-Lactate Dehydrogenase (EC 1.1.1.27), encoded by A31I_RS03850 or A31I_RS03850.
- ATP + H2O + Pyruvate => AMP + 2 H+ + Phosphoenolpyruvate + phosphate in the cytosol. phosphoenolpyruvate synthase (EC 2.7.9.2), encoded by A31I_RS13830 or WP_000069403.1.
- ATP + D-Fructose 1-phosphate => ADP + D-Fructose 1,6-bisphosphate + H+ in the cytosol. fructose-1-phosphate kinase (EC 2.7.1.56), encoded by (unknown gene and (WP_000091263.1 or A31I_RS11045)) or (WP_000053415.1 or A31I_RS18420).
- D-Glucose 1-phosphate + H2O => D-glucose + phosphate in the cytosol. Glucose-1-phosphatase, irreversible, encoded by A31I_RS17295 or WP_001298594.1.
- ATP + D-Glucose 1-phosphate + H+ => ADP alpha-D-glucoside(2-) + Diphosphate in the cytosol. glucose-1-phosphate adenylyltransferase (EC 2.7.7.27), encoded by (A31I_RS04770 or WP_000253971.1) and unknown gene.
- ATP + beta D-glucose => ADP + beta-D-glucose 6-phosphate + H+ in the cytosol. ATPD-glucose 6-phosphotransferase (EC 2.7.1.1), encoded by A31I_RS10040 or WP_000170355.1.
- 3-Phospho-D-erythronate <=> H2O + Phosphoenol-4-deoxy-3-tetrulosonate in the cytosol. 3-Phospho-D-erythronate hydro-lyase, encoded by WP_001255589.1 or A31I_RS10575.
- ATP + D-Tagatose 6-phosphate => ADP + H+ + D-Tagatose 1,6-biphosphate in the cytosol. Phosphofructokinase (EC 2.7.1.11), encoded by ((A31I_RS11045 or WP_000091263.1) and unknown gene) or A31I_RS02215 or WP_001260309.1 or (WP_000053415.1 or A31I_RS18420).